# Nitrogen cycle - Mycobacterium avium subsp. paratuberculosis K-10
KEGG pathway mpa01310
Organism: Mycobacterium avium subsp. paratuberculosis K-10 (Prokaryotes > Bacteria > Actinomycetota > Mycobacterium)
Genes are placed on KEGG's reference pathway by orthology. The organism may not use every step.
Class: Pathway map

## Dissimilatory nitrate reduction, nitrate => ammonia (module M00530, complete in this genome)
(1) Nitrate => Nitrite. Nitrite + Acceptor + H2O <=> Nitrate + Reduced acceptor (R00798, EC 1.7.99.-). Catalysed by nitrate reductase / nitrite oxidoreductase, alpha subunit: narG (MAP_2620c); nitrate reductase / nitrite oxidoreductase, beta subunit: narH (MAP_2619c); nitrate reductase gamma subunit: narI (MAP_2617c). Alternatively: Nitrate + Hydroquinone <=> Nitrite + Quinone + H2O (R09497, EC 1.7.5.1). Catalysed by nitrate reductase / nitrite oxidoreductase, alpha subunit: narG; nitrate reductase / nitrite oxidoreductase, beta subunit: narH; nitrate reductase gamma subunit: narI.
(2) Nitrite => Ammonia. Ammonia + 3 NAD+ + 2 H2O <=> Nitrite + 3 NADH + 3 H+ (R00787, EC 1.7.1.15). Catalysed by nitrite reductase (NADH) large subunit: nirB (MAP_3702); nitrite reductase (NADH) small subunit: nirD (MAP_3703).

## Further reactions
- Nitric oxide => Nitrous oxide. 2 Nitric oxide + 2 Ferrocytochrome c + 2 H+ <=> Nitrous oxide + 2 Ferricytochrome c + H2O (R00294, EC 1.7.2.5). Catalysed by nitric oxide reductase subunit B: MAP_3180, MAP_3181.

## Modules complete in this genome
- Dissimilatory nitrate reduction, nitrate => ammonia (M00530)
